Arnold2014_fum2_Cold_Loopless_Rmin (HAHerrmann/FluxSamplingCol0Fum2): proline degradation
Organism: Arabidopsis thaliana
5 reactions and 3 genes.

1. Pro dehydrogenase (ProDHNAD_m), EC 1.5.99.8
   NAD+ + Proline → NADH + 2 H+, proton + 1-Pyrroline-5-carboxylate  (mitochondrion)
   Genes: ERD5 or AT5G38710

2. P5C dehydrogenase (P5CDHNAD_m), EC 1.5.1.12
   1-Pyrroline-5-carboxylate + NAD+ + 2 H2O, water → H+, proton + Glutamate + NADH  (mitochondrion)
   Genes: ALDH12A1

3. P5C dehydrogenase (P5CDHNADP_m), EC 1.5.1.12
   1-Pyrroline-5-carboxylate + NADP+ + 2 H2O, water → H+, proton + Glutamate + NADPH  (mitochondrion)
   Genes: ALDH12A1

4. Pro dehydrogenase (ProDHNADP_m), EC 1.5.99.8
   Proline + NADP+ → NADPH + 1-Pyrroline-5-carboxylate + 2 H+, proton  (mitochondrion)
   Genes: ERD5 or AT5G38710

5. P5C dehydrogenase (P5CDHNAD_h), EC 1.5.1.12
   NAD+ + 2 H2O, water + 1-Pyrroline-5-carboxylate → H+, proton + NADH + Glutamate  (chloroplast)
   Genes: ALDH12A1 Closed in the default model.